A KEGG organism pathway
Organism: Corynebacterium glutamicum K051 (Prokaryotes > Bacteria > Actinomycetota > Corynebacterium)
Genes are placed on KEGG's reference pathway by orthology. The organism may not use every step.

Reaction sequence 1:
1) 5-(2-Hydroxyethyl)-4-methylthiazole => 4-Methyl-5-(2-phosphooxyethyl)thiazole. ATP + 5-(2-Hydroxyethyl)-4-methylthiazole <=> ADP + 4-Methyl-5-(2-phosphooxyethyl)thiazole (R04448, EC 2.7.1.50). Catalysed by hydroxyethylthiazole kinase: ThiM (WA5_1408).
2) New starting compound: 4-Amino-5-hydroxymethyl-2-methylpyrimidine => 4-Amino-2-methyl-5-(phosphooxymethyl)pyrimidine. ATP + 4-Amino-5-hydroxymethyl-2-methylpyrimidine <=> ADP + 4-Amino-2-methyl-5-(phosphooxymethyl)pyrimidine (R03471, EC 2.7.1.49). Catalysed by hydroxymethylpyrimidine/phosphomethylpyrimidine kinase: ThiD1 (WA5_1407).
3) 4-Amino-2-methyl-5-(phosphooxymethyl)pyrimidine => 4-Amino-5-hydroxymethyl-2-methylpyrimidine diphosphate. ATP + 4-Amino-2-methyl-5-(phosphooxymethyl)pyrimidine <=> ADP + 4-Amino-5-hydroxymethyl-2-methylpyrimidine diphosphate (R04509, EC 2.7.4.7). Catalysed by hydroxymethylpyrimidine/phosphomethylpyrimidine kinase: ThiD1.
4) 4-Amino-5-hydroxymethyl-2-methylpyrimidine diphosphate + 4-Methyl-5-(2-phosphooxyethyl)thiazole => Thiamin monophosphate. 4-Amino-5-hydroxymethyl-2-methylpyrimidine diphosphate + 4-Methyl-5-(2-phosphooxyethyl)thiazole <=> Diphosphate + Thiamin monophosphate (R03223, EC 2.5.1.3). Catalysed by thiamine-phosphate pyrophosphorylase: ThiE (WA5_1961).

Reaction sequence 2 (genes listed for only part of it):
1) Sulfur-carrier protein => Adenylyl-[sulfur-carrier protein]. Reaction R07459. No gene is listed for this step.
2) Adenylyl-[sulfur-carrier protein] => Thiocarboxy-[sulfur-carrier protein]. Reaction R07461. No gene is listed for this step.
3) New starting compound: Glycine => Iminoglycine. Glycine + Oxygen <=> Iminoglycine + Hydrogen peroxide (R07463, EC 1.4.3.19). Catalysed by glycine oxidase: ThiO (WA5_1962).
4) 1-Deoxy-D-xylulose 5-phosphate + Iminoglycine + Thiocarboxy-[sulfur-carrier protein] => 2-[(2R,5Z)-2-Carboxy-4-methylthiazol-5(2H)-ylidene]ethyl phosphate. 1-Deoxy-D-xylulose 5-phosphate + Iminoglycine + Thiocarboxy-[sulfur-carrier protein] <=> 2-[(2R,5Z)-2-Carboxy-4-methylthiazol-5(2H)-ylidene]ethyl phosphate + Sulfur-carrier protein + 2 H2O (R10247, EC 2.8.1.10). Catalysed by thiazole synthase: ThiG (WA5_1964).
5) 2-[(2R,5Z)-2-Carboxy-4-methylthiazol-5(2H)-ylidene]ethyl phosphate => 2-(2-Carboxy-4-methylthiazol-5-yl)ethyl phosphate. Reaction R09977. No gene is listed for this step.
6) New starting compound: Aminoimidazole ribotide => 4-Amino-2-methyl-5-(phosphooxymethyl)pyrimidine. Aminoimidazole ribotide + S-Adenosyl-L-methionine <=> 4-Amino-2-methyl-5-(phosphooxymethyl)pyrimidine + 5'-Deoxyadenosine + L-Methionine + Formate + CO (R03472, EC 4.1.99.17). Catalysed by phosphomethylpyrimidine synthase: ThiC (WA5_1253).
7) 4-Amino-2-methyl-5-(phosphooxymethyl)pyrimidine => 4-Amino-5-hydroxymethyl-2-methylpyrimidine diphosphate. Reaction R04509 (ThiD1), as in step 3 of reaction sequence 1.
8) 4-Amino-5-hydroxymethyl-2-methylpyrimidine diphosphate + 2-(2-Carboxy-4-methylthiazol-5-yl)ethyl phosphate => Thiamin monophosphate. 4-Amino-5-hydroxymethyl-2-methylpyrimidine diphosphate + 2-(2-Carboxy-4-methylthiazol-5-yl)ethyl phosphate <=> Thiamin monophosphate + Diphosphate + CO2 (R10712, EC 2.5.1.3). Catalysed by thiamine-phosphate pyrophosphorylase: ThiE.
9) Thiamin monophosphate => Thiamin diphosphate. ATP + Thiamin monophosphate <=> ADP + Thiamin diphosphate (R00617, EC 2.7.4.16). Catalysed by thiamine-monophosphate kinase: ThiL (WA5_1269).

Further reactions:
Thiamin monophosphate => Thiamine. Thiamin monophosphate + H2O <=> Thiamine + Orthophosphate (R02135, EC 3.1.3.1, 3.1.3.100). Catalysed by alkaline phosphatase: PhoB (WA5_2371); ribosome biogenesis GTPase / thiamine phosphate phosphatase: WA5_0729.
Thiamin diphosphate => Thiamin monophosphate. Thiamin diphosphate + H2O <=> Thiamin monophosphate + Orthophosphate (R00615, EC 3.6.1.-). Catalysed by ribosome biogenesis GTPase / thiamine phosphate phosphatase: WA5_0729.
Thiamin diphosphate => Thiamin triphosphate. Thiamin diphosphate + ADP <=> Thiamin triphosphate + AMP (R11319, EC 2.7.4.3). Catalysed by adenylate kinase: Adk (WA5_0533).
D-Glyceraldehyde 3-phosphate + Pyruvate => 1-Deoxy-D-xylulose 5-phosphate. Pyruvate + D-Glyceraldehyde 3-phosphate <=> 1-Deoxy-D-xylulose 5-phosphate + CO2 (R05636, EC 2.2.1.7). Catalysed by 1-deoxy-D-xylulose-5-phosphate synthase: Dxs (WA5_1827).
[Enzyme]-cysteine + L-Cysteine => [Enzyme]-S-sulfanylcysteine. [Enzyme]-cysteine + L-Cysteine <=> [Enzyme]-S-sulfanylcysteine + L-Alanine (R07460, EC 2.8.1.7). Catalysed by cysteine desulfurase: WA5_1022, NifS1 (WA5_1184).

The pathway described above: Thiamine metabolism - Corynebacterium glutamicum K051
KEGG pathway cgu00730
Class: Metabolism > Metabolism of cofactors and vitamins

Modules complete in this genome:
Thiamine salvage pathway, HMP/HET => TMP (M00899)
